Path2Models BMID000000141031: Inositol phosphate metabolism
Organism: Bacillus thuringiensis serovar chinensis CT-43
9 reactions and 7 genes.
The model assigns no subsystems; reactions are grouped by the KEGG pathway of their KEGG reaction, so a group may be only a fragment of its pathway. Arrows are two-way because the pipeline did not curate directions.

reaction | equation | compartment | EC | gene rule | PMID
D-glyceraldehyde-3-phosphate aldose-ketose-isomerase | glycerone phosphate <-> D-glyceraldehyde 3-phosphate | intracellular | 5.3.1.1 | CT43_CH5165 | -
1D-myo-Inositol 3-phosphate phosphohydrolase | H2O + 1D-myo-inositol 3-phosphate(2-) <-> myo-inositol + phosphate | intracellular | 3.1.3.25 | CT43_CH3964 | -
1D-myo-Inositol 4-phosphate phosphohydrolase | H2O + 1D-myo-inositol 4-phosphate(2-) <-> myo-inositol + phosphate | intracellular | 3.1.3.25 | CT43_CH3964 | -
1D-myo-Inositol 1-phosphate phosphohydrolase | H2O + 1D-myo-inositol 1-phosphate(2-) <-> myo-inositol + phosphate | intracellular | 3.1.3.25 | CT43_CH3964 | -
1-Phosphatidyl-D-myo-inositol inositolphosphohydrolase | H2O + a 1-phosphatidyl-1D-myo-inositol <-> 1,2-diacyl-sn-glycerol + 1D-myo-inositol 1-phosphate(2-) | intracellular | 3.1.4.3, 4.6.1.13 | CT43_CH0600 or CT43_CH3446 or CT43_CH3702 | -
scyllo-inositol:NAD+ oxidoreductase | scyllo-inositol + NAD(+) <-> H(+) + NADH(2-) + 2,4,6/3,5-pentahydroxycyclohexanone | intracellular | 1.1.1.- | CT43_CH3543 | -
scyllo-inositol:NADP+ oxidoreductase | scyllo-inositol + NADP(+) <-> H(+) + NADPH + 2,4,6/3,5-pentahydroxycyclohexanone | intracellular | 1.1.1.- | CT43_CH3543 | -
3-Oxopropanoate:NAD+ oxidoreductase (decarboxylating, CoA-acetylating) | CoA + 3-oxopropanoate + NAD(+) <-> NADH(2-) + CO(2) + acetyl-CoA(4-) | intracellular | 1.2.1.-, 1.2.1.18, 1.2.1.27 | CT43_CH2253 | -
3-Oxopropanoate:NADP+ oxidoreductase (decarboxylating, CoA-acetylating) | CO(2) + acetyl-CoA(4-) + NADPH <-> CoA + 3-oxopropanoate + NADP(+) | intracellular | 1.2.1.-, 1.2.1.18 | CT43_CH2253 | -

Genes: CT43_CH5165, CT43_CH2253, CT43_CH3964, CT43_CH0600, CT43_CH3446, CT43_CH3702, CT43_CH3543